# Biotin metabolism - Listeria monocytogenes SLCC5850 (serotype 1/2a)
KEGG pathway lmoc00780
Organism: Listeria monocytogenes SLCC5850 (serotype 1/2a) (Prokaryotes > Bacteria > Bacilli > Listeria)
Genes are placed on KEGG's reference pathway by orthology. The organism may not use every step.
Class: Metabolism > Metabolism of cofactors and vitamins

Biotin (vitamin H or vitamin B7) is the essential cofactor of biotin-dependent carboxylases, such as pyruvate carboxylase and acetyl-CoA carboxylase. Mammals cannot synthesize biotin, while in bacteria, fungi, and plants it is synthesized from pimelate thioester through different pathways. In E. coli and many organisms, pimelate thioester is derived from malonyl-ACP. The pathway starts with the methylation to malonyl-ACP methyl ester, followed by the fatty acid chain elongation cycle to form pimeloyl-ACP methyl ester, which is then demethylated to form pimeloyl-ACP. Pimeloyl-ACP is converted to biotin through the final four steps in the biotin bicyclic ring assembly, which are conserved among biotin-producing organisms. In B. subtilis, biotin is derived from pimeloyl-ACP formed by oxidative cleavage of long-chain acyl-ACPs. Some bacteria synthesize biotin from pimeloyl-CoA derived from pimelate. Biotin is covalently attached to biotin-dependent carboxylase by biotin protein ligase, also known as holocarboxylase synthase in mammals, to form an active holocarboxylase. After degradation of the biotinylated carboxylase into biocytin, it is further degraded by biotinidase to release free biotin, which is recycled in holocarboxylase synthesis. Biotin is catabolized by beta-oxidation of the valeric acid side chain or oxidation of sulfur in the heterocyclic ring.

Pimeloyl-ACP biosynthesis, BioC-BioH pathway, malonyl-ACP => pimeloyl-ACP (module M00572, partly present)
1. Malonyl-[acyl-carrier protein] => Malonyl-[acp] methyl ester. Reaction R09543. No gene is listed for this step.
2. Malonyl-[acp] methyl ester => 3-Ketoglutaryl-[acp] methyl ester. Malonyl-[acp] methyl ester + Malonyl-[acyl-carrier protein] <=> 3-Ketoglutaryl-[acp] methyl ester + CO2 + Acyl-carrier protein (R10115, EC 2.3.1.179). Catalysed by 3-oxoacyl-[acyl-carrier-protein] synthase II: fabF (LMOSLCC5850_2269).
3. 3-Ketoglutaryl-[acp] methyl ester => 3-Hydroxyglutaryl-[acp] methyl ester. 3-Ketoglutaryl-[acp] methyl ester + NADPH + H+ <=> 3-Hydroxyglutaryl-[acp] methyl ester + NADP+ (R10116, EC 1.1.1.100). Catalysed by 3-oxoacyl-[acyl-carrier protein] reductase: fabG (LMOSLCC5850_1869), LMOSLCC5850_2825, LMOSLCC5850_1453.
4. 3-Hydroxyglutaryl-[acp] methyl ester => Enoylglutaryl-[acp] methyl ester. 3-Hydroxyglutaryl-[acp] methyl ester <=> Enoylglutaryl-[acp] methyl ester + H2O (R10117, EC 4.2.1.59). Catalysed by 3-hydroxyacyl-[acyl-carrier-protein] dehydratase: fabZ (LMOSLCC5850_2528).
5. Enoylglutaryl-[acp] methyl ester => Glutaryl-[acp] methyl ester. Enoylglutaryl-[acp] methyl ester + NADPH + H+ <=> Glutaryl-[acp] methyl ester + NADP+ (R10118, EC 1.3.1.10). Catalysed by enoyl-[acyl-carrier protein] reductase I: fabI (LMOSLCC5850_0974).
6. Glutaryl-[acp] methyl ester => 3-Ketopimeloyl-[acp] methyl ester. Glutaryl-[acp] methyl ester + Malonyl-[acyl-carrier protein] <=> 3-Ketopimeloyl-[acp] methyl ester + CO2 + Acyl-carrier protein (R10119, EC 2.3.1.179). Catalysed by 3-oxoacyl-[acyl-carrier-protein] synthase II: fabF.
7. 3-Ketopimeloyl-[acp] methyl ester => 3-Hydroxypimeloyl-[acp] methyl ester. 3-Ketopimeloyl-[acp] methyl ester + NADPH + H+ <=> 3-Hydroxypimeloyl-[acp] methyl ester + NADP+ (R10120, EC 1.1.1.100). Catalysed by 3-oxoacyl-[acyl-carrier protein] reductase: fabG, LMOSLCC5850_2825, LMOSLCC5850_1453.
8. 3-Hydroxypimeloyl-[acp] methyl ester => Enoylpimeloyl-[acp] methyl ester. 3-Hydroxypimeloyl-[acp] methyl ester <=> Enoylpimeloyl-[acp] methyl ester + H2O (R10121, EC 4.2.1.59). Catalysed by 3-hydroxyacyl-[acyl-carrier-protein] dehydratase: fabZ.
9. Enoylpimeloyl-[acp] methyl ester => Pimeloyl-[acyl-carrier protein] methyl ester. Enoylpimeloyl-[acp] methyl ester + NADPH + H+ <=> Pimeloyl-[acyl-carrier protein] methyl ester + NADP+ (R10122, EC 1.3.1.10). Catalysed by enoyl-[acyl-carrier protein] reductase I: fabI.
10. Pimeloyl-[acyl-carrier protein] methyl ester => Pimeloyl-[acyl-carrier protein]. Reaction R09725. No gene is listed for this step.

Further reactions
Biotin => Biotinyl-5'-AMP. ATP + Biotin <=> Diphosphate + Biotinyl-5'-AMP (R01074, EC 6.3.4.15). Catalysed by BirA family transcriptional regulator, biotin operon repressor / biotin---[acetyl-CoA-carboxylase] ligase: birA (LMOSLCC5850_1966).
Biotinyl-5'-AMP => Holo-[carboxylase]. Biotinyl-5'-AMP + Apo-[carboxylase] <=> AMP + Holo-[carboxylase] (R05145, EC 6.3.4.15). Catalysed by BirA family transcriptional regulator, biotin operon repressor / biotin---[acetyl-CoA-carboxylase] ligase: birA.
